# Metabolic pathways - Cupriavidus pinatubonensis JMP134 (part 9 of 10)
KEGG pathway reu01100
Organism: Cupriavidus pinatubonensis JMP134 (Prokaryotes > Bacteria > Betaproteobacteria > Cupriavidus)
Derived from the reference map by orthology, which does not show that the pathway is active here.

Further reactions
  3-[(3aS,4S,7aS)-7a-Methyl-1,5-dioxo-octahydro-1H-inden-4-yl]propanoate <=> 3-[(3aS,4S,7aS)-7a-Methyl-1,5-dioxo-octahydro-1H-inden-4-yl]propanoyl-CoA. ATP + 3-[(3aS,4S,7aS)-7a-Methyl-1,5-dioxo-octahydro-1H-inden-4-yl]propanoate + CoA <=> AMP + Diphosphate + 3-[(3aS,4S,7aS)-7a-Methyl-1,5-dioxo-octahydro-1H-inden-4-yl]propanoyl-CoA (R10769, EC 6.2.1.41). Catalysed by HIP---CoA ligase: Reut_A1547.
  Thymine <=> Thymidine. Thymidine + Orthophosphate <=> Thymine + 2-Deoxy-D-ribose 1-phosphate (R01570, EC 2.4.2.2, 2.4.2.4). Catalysed by thymidine phosphorylase: Reut_B3746, Reut_B4704; purine/pyrimidine-nucleoside phosphorylase: Reut_A2762.
  dTTP <=> dTMP. dTTP + H2O <=> dTMP + Diphosphate (R11323, EC 3.6.1.-). Catalysed by nucleoside triphosphate pyrophosphatase: Reut_A2528.
  Thymidine <=> dTMP. dTMP + H2O <=> Thymidine + Orthophosphate (R01569, EC 3.1.3.5). Catalysed by 5'/3'-nucleotidase: Reut_A2098.
  Toluene <=> o-Cresol. Toluene + Oxygen + NADH + H+ <=> o-Cresol + NAD+ + H2O (R03560, EC 1.14.13.243). Catalysed by phenol/toluene 2-monooxygenase (NADH) P3/A3: Reut_A1702, Reut_B5683; phenol/toluene 2-monooxygenase (NADH) P1/A1: Reut_A1700, Reut_B5681; phenol/toluene 2-monooxygenase (NADH) P2/A2: Reut_A1701, Reut_B5682; phenol/toluene 2-monooxygenase (NADH) P4/A4: Reut_A1703, Reut_B5684; phenol/toluene 2-monooxygenase (NADH) P5/A5: Reut_A1704, Reut_B5685; phenol/toluene 2-monooxygenase (NADH) P0/A0: Reut_A1699, Reut_B5680.
  o-Cresol <=> 2,3-Dihydroxytoluene. o-Cresol + Oxygen + NADH + H+ <=> 2,3-Dihydroxytoluene + NAD+ + H2O (R03608, EC 1.14.13.243). Catalysed by phenol/toluene 2-monooxygenase (NADH) P3/A3: Reut_A1702, Reut_B5683; phenol/toluene 2-monooxygenase (NADH) P1/A1: Reut_A1700, Reut_B5681; phenol/toluene 2-monooxygenase (NADH) P2/A2: Reut_A1701, Reut_B5682; phenol/toluene 2-monooxygenase (NADH) P4/A4: Reut_A1703, Reut_B5684; phenol/toluene 2-monooxygenase (NADH) P5/A5: Reut_A1704, Reut_B5685; phenol/toluene 2-monooxygenase (NADH) P0/A0: Reut_A1699, Reut_B5680.
  Toluene <=> 4-Cresol. Toluene + NADH + H+ + Oxygen <=> 4-Cresol + NAD+ + H2O (R05666, EC 1.14.13.236). Catalysed by toluene monooxygenase system protein A: Reut_B5679; toluene monooxygenase system protein B: Reut_B5678; toluene monooxygenase system ferredoxin subunit: Reut_B5677; toluene monooxygenase system protein D: Reut_B5676; toluene monooxygenase system protein E: Reut_B5675; toluene monooxygenase electron transfer component: Reut_B5674.
  7,8-Diaminononanoate <=> 8-Amino-7-(carboxyamino)nonanoate. 7,8-Diaminononanoate + CO2 <=> 8-Amino-7-(carboxyamino)nonanoate (R12933, EC 6.3.3.3). Catalysed by dethiobiotin synthetase: Reut_A0149.
  Pimeloyl-CoA <=> 6-Carboxyhex-2-enoyl-CoA. Pimeloyl-CoA + NAD+ <=> 6-Carboxyhex-2-enoyl-CoA + NADH + H+ (R05311, EC 1.3.1.62). Catalysed by pimeloyl-CoA dehydrogenase large subunit: Reut_A0978, Reut_B3535, Reut_B4790; pimeloyl-CoA dehydrogenase small subunit: Reut_B3534, Reut_B3604, Reut_B4789.
  3-Hydroxypimeloyl-CoA <=> 3-Oxopimeloyl-CoA. 3-Hydroxypimeloyl-CoA + NAD+ <=> 3-Oxopimeloyl-CoA + NADH + H+ (R05305, EC 1.1.1.35). Catalysed by 3-hydroxyacyl-CoA dehydrogenase: Reut_A0447, Reut_A1405, Reut_B3873, Reut_B4799.
  3-Oxopimeloyl-CoA <=> Glutaryl-CoA. 3-Oxopimeloyl-CoA + CoA <=> Glutaryl-CoA + Acetyl-CoA (R05586, EC 2.3.1.16). Catalysed by acetyl-CoA acyltransferase: Reut_A0448, Reut_A1407, Reut_A1565, Reut_A1572, Reut_A1669, Reut_B3611, Reut_C6062.
  Biotin <=> Biotinyl-5'-AMP. ATP + Biotin <=> Diphosphate + Biotinyl-5'-AMP (R01074, EC 6.3.4.15). Catalysed by BirA family transcriptional regulator, biotin operon repressor / biotin---[acetyl-CoA-carboxylase] ligase: Reut_A0102.
  Biotinyl-5'-AMP <=> Holo-[carboxylase]. Biotinyl-5'-AMP + Apo-[carboxylase] <=> AMP + Holo-[carboxylase] (R05145, EC 6.3.4.15). Catalysed by BirA family transcriptional regulator, biotin operon repressor / biotin---[acetyl-CoA-carboxylase] ligase: Reut_A0102.
  (S)-Allantoin <=> (R)(-)-Allantoin (R03925, EC 5.1.99.3). Catalysed by allantoin racemase: Reut_A0044.
  Allantoate <=> (S)-Ureidoglycine. Allantoate + H2O <=> (S)-Ureidoglycine + Ammonia + CO2 (R02423, EC 3.5.3.9). Catalysed by allantoate deiminase: Reut_A1370, Reut_A3278.
  Urea <=> Urea-1-carboxylate. ATP + Urea + HCO3- <=> ADP + Orthophosphate + Urea-1-carboxylate (R00774, EC 6.3.4.6). Catalysed by urea/guanidine carboxylase: Reut_B4883.
  Urea-1-carboxylate <=> CO2. Urea-1-carboxylate + H2O <=> 2 CO2 + 2 Ammonia (R00005, EC 3.5.1.54). Catalysed by allophanate hydrolase: Reut_B4882.
  Urea <=> HCO3-. Urea + 2 H2O <=> HCO3- + 2 Ammonia (R13420, EC 3.5.1.5). Catalysed by urease subunit alpha: Reut_A0995; urease subunit beta: Reut_A0994; urease subunit gamma: Reut_A0992.
  HCO3- <=> CO2. HCO3- + H+ <=> CO2 + H2O (R10092, EC 4.2.1.1). Catalysed by carbonic anhydrase: Reut_A0137, Reut_B5007; carbonic anhydrase: Reut_A0030; carbonic anhydrase: Reut_C6221.
  alpha-Maltose 1-phosphate <=> Amylose. alpha-Maltose 1-phosphate + Amylose(n) <=> Orthophosphate + Amylose(n+2) (R09994, EC 2.4.99.16). Catalysed by starch synthase (maltosyl-transferring): Reut_B4227.
  Starch <=> Dextrin. Starch <=> Dextrin + Maltose (R02112, EC 3.2.1.1). Catalysed by maltose alpha-D-glucosyltransferase / alpha-amylase: Reut_B4228.
  Maltodextrin <=> Maltose. Maltodextrin + H2O <=> Maltose (R11262, EC 3.2.1.1). Catalysed by maltose alpha-D-glucosyltransferase / alpha-amylase: Reut_B4228.
  Maltose <=> alpha,alpha-Trehalose (R01557, EC 5.4.99.16). Catalysed by maltose alpha-D-glucosyltransferase / alpha-amylase: Reut_B4228.
  Maltose <=> D-Glucose. Amylose + n D-Glucose <=> n Maltose (R05196, EC 2.4.1.25). Catalysed by 4-alpha-glucanotransferase: Reut_B4231.
  Tetrahydrobiopterin <=> 4a-Hydroxytetrahydrobiopterin. L-Phenylalanine + Tetrahydrobiopterin + Oxygen <=> L-Tyrosine + 4a-Hydroxytetrahydrobiopterin (R07211, EC 1.14.16.1). Catalysed by phenylalanine-4-hydroxylase: Reut_A3387.
  4a-Hydroxytetrahydrobiopterin <=> Dihydrobiopterin. 4a-Hydroxytetrahydrobiopterin <=> Dihydrobiopterin + H2O (R04734, EC 4.2.1.96). Catalysed by 4a-hydroxytetrahydrobiopterin dehydratase: Reut_A0417, Reut_A3388.
  Tetrahydrobiopterin <=> 7,8-Dihydrobiopterin. Tetrahydrobiopterin + NADP+ <=> 7,8-Dihydrobiopterin + NADPH + H+ (R11765, EC 1.5.1.3). Catalysed by dihydrofolate reductase: Reut_A0914.
  L-Ornithine <=> L-Proline. L-Ornithine <=> L-Proline + Ammonia (R00671, EC 4.3.1.12). Catalysed by ornithine cyclodeaminase: Reut_A2671.
  O-Acetyl-L-serine <=> S-Sulfo-L-cysteine. O-Acetyl-L-serine + Thiosulfate <=> S-Sulfo-L-cysteine + Acetate (R03132, EC 2.5.1.144). Catalysed by S-sulfo-L-cysteine synthase (O-acetyl-L-serine-dependent): Reut_A2560.
  Tyramine <=> 4-Hydroxyphenylacetaldehyde. Tyramine + H2O + Oxygen <=> 4-Hydroxyphenylacetaldehyde + Ammonia + Hydrogen peroxide (R02382, EC 1.4.3.4). Catalysed by monoamine oxidase: Reut_C6401.
  (S)-3-Sulfolactate <=> 3-Sulfopyruvate. (S)-3-Sulfolactate + NAD+ <=> 3-Sulfopyruvate + NADH + H+ (R05693, EC 1.1.1.310). Catalysed by (S)-sulfolactate dehydrogenase: Reut_B3530.
  (2R)-3-Sulfolactate <=> 3-Sulfopyruvate. (2R)-3-Sulfolactate + NADP+ <=> 3-Sulfopyruvate + NADPH + H+ (R07137, EC 1.1.1.338). Catalysed by (2R)-3-sulfolactate dehydrogenase (NADP+): Reut_B3531.
  (2R)-3-Sulfolactate <=> Pyruvate. (2R)-3-Sulfolactate <=> Pyruvate + HSO3- (R07633, EC 4.4.1.24). Catalysed by (2R)-sulfolactate sulfo-lyase subunit alpha: Reut_B3528, Reut_C6088; (2R)-sulfolactate sulfo-lyase subunit beta: Reut_B3529, Reut_C6087.
  Galactosylceramide <=> Sulfatide. Sulfatide + H2O <=> Galactosylceramide + Sulfate (R04856, EC 3.1.6.1). Catalysed by arylsulfatase: Reut_A2893, Reut_B4569.
  Reduced FMN <=> FMN. Reduced FMN + NADP+ <=> FMN + NADPH + H+ (R05706, EC 1.5.1.38). Catalysed by FMN reductase: Reut_A2705.
  Reduced FMN <=> Prenylated FMNH2. Dimethylallyl phosphate + Reduced FMN <=> Prenylated FMNH2 + Orthophosphate (R11225, EC 2.5.1.129). Catalysed by flavin prenyltransferase: Reut_A3048.
  2-Hydroxyhepta-2,4-dienedioate <=> 2,4-Dihydroxyhept-2-enedioate. 2-Hydroxyhepta-2,4-dienedioate + H2O <=> 2,4-Dihydroxyhept-2-enedioate (R06897, EC 4.2.1.-). Catalysed by 2-oxo-hept-3-ene-1,7-dioate hydratase: Reut_C5928.
  2-Oxohept-3-enedioate <=> 2,4-Dihydroxyhept-2-enedioate. 2-Oxohept-3-enedioate + H2O <=> 2,4-Dihydroxyhept-2-enedioate (R04132, EC 4.2.1.-). Catalysed by 2-oxo-hept-3-ene-1,7-dioate hydratase: Reut_C5928.
  Methylamine <=> Formaldehyde. Methylamine + H2O + 2 Amicyanin <=> Formaldehyde + Ammonia + 2 Reduced amicyanin + 2 H+ (R00606, EC 1.4.9.1). Catalysed by methylamine dehydrogenase light chain: Reut_B4077; methylamine dehydrogenase heavy chain: Reut_B4080.
  Formaldehyde <=> Formate. Formaldehyde + NAD+ + H2O <=> Formate + NADH + H+ (R00604, EC 1.2.1.46). Catalysed by glutathione-independent formaldehyde dehydrogenase: Reut_B4824.
  S-(Hydroxymethyl)glutathione <=> S-Formylglutathione. S-(Hydroxymethyl)glutathione + NAD+ <=> S-Formylglutathione + NADH + H+ (R06983, EC 1.1.1.284). Catalysed by S-(hydroxymethyl)glutathione dehydrogenase / alcohol dehydrogenase: Reut_B4000, Reut_B4833, Reut_B5201.
  S-Formylglutathione <=> Formate. S-Formylglutathione + H2O <=> Formate + Glutathione (R00527, EC 3.1.2.12). Catalysed by S-formylglutathione hydrolase: Reut_B3999.
  Methyl acetate <=> Acetate. Methyl acetate + H2O <=> Acetate + Methanol (R10705, EC 3.1.1.114). Catalysed by methyl acetate hydrolase: Reut_C6049.
  Molybdoenzyme molybdenum cofactor <=> Guanylyl molybdenum cofactor. Molybdoenzyme molybdenum cofactor + GTP <=> Guanylyl molybdenum cofactor + Diphosphate (R11581, EC 2.7.7.77). Catalysed by molybdenum cofactor guanylyltransferase: Reut_A2277.
  Molybdoenzyme molybdenum cofactor <=> Cytidylyl molybdenum cofactor. Molybdoenzyme molybdenum cofactor + CTP <=> Cytidylyl molybdenum cofactor + Diphosphate (R11582, EC 2.7.7.76). Catalysed by molybdenum cofactor cytidylyltransferase: Reut_A0418.
  Dopamine <=> 3,4-Dihydroxyphenylacetaldehyde. Dopamine + H2O + Oxygen <=> 3,4-Dihydroxyphenylacetaldehyde + Ammonia + Hydrogen peroxide (R04300, EC 1.4.3.4). Catalysed by monoamine oxidase: Reut_C6401.
  3-Methoxytyramine <=> 3-Methoxy-4-hydroxyphenylacetaldehyde. 3-Methoxytyramine + H2O + Oxygen <=> 3-Methoxy-4-hydroxyphenylacetaldehyde + Hydrogen peroxide + Ammonia (R04890, EC 1.4.3.4). Catalysed by monoamine oxidase: Reut_C6401.
  5-Oxoproline <=> L-Glutamate. ATP + 5-Oxoproline + 2 H2O <=> ADP + Orthophosphate + L-Glutamate (R00251, EC 3.5.2.9). Catalysed by 5-oxoprolinase (ATP-hydrolysing) subunit A: Reut_A0089; 5-oxoprolinase (ATP-hydrolysing) subunit B: Reut_A0087; 5-oxoprolinase (ATP-hydrolysing) subunit C: Reut_A0088.
  Propanoate <=> Propanoyl-CoA. ATP + Propanoate + CoA <=> ADP + Orthophosphate + Propanoyl-CoA (R00920, EC 6.2.1.13). Catalysed by acetate---CoA ligase (ADP-forming): Reut_A1907, Reut_B3702, Reut_B3827, Reut_B3868, Reut_B3883, Reut_B4556, Reut_B4596, Reut_B4791, Reut_B5203.
  Propanoate <=> Propanoyl-CoA. ATP + Propanoate + CoA <=> AMP + Diphosphate + Propanoyl-CoA (R00925, EC 6.2.1.1, 6.2.1.17). Catalysed by acetyl-CoA synthetase: Reut_A1097, Reut_A1821, Reut_A2229, Reut_B4371; propionyl-CoA synthetase: Reut_A2185.
  Propanoate <=> Propanoyl-CoA. Acetyl-CoA + Propanoate <=> Acetate + Propanoyl-CoA (R00928, EC 2.8.3.1). Catalysed by propionate CoA-transferase: Reut_A1494, Reut_C6427.
  Propanoate <=> Propanoyl phosphate. ATP + Propanoate <=> ADP + Propanoyl phosphate (R01353, EC 2.7.2.1). Catalysed by acetate kinase: Reut_A0625, Reut_A1203.
  myo-Inositol 4-phosphate <=> myo-Inositol. myo-Inositol 4-phosphate + H2O <=> myo-Inositol + Orthophosphate (R01186, EC 3.1.3.25). Catalysed by myo-inositol-1(or 4)-monophosphatase: Reut_A1115.
  Glycerone <=> Glycerol. Glycerol + NAD+ <=> Glycerone + NADH + H+ (R01034, EC 1.1.1.6). Catalysed by glycerol dehydrogenase: Reut_B4570.
  4-Aminobutyraldehyde <=> 4-Aminobutanoate. 4-Aminobutyraldehyde + NADP+ + H2O <=> 4-Aminobutanoate + NADPH + H+ (R01986, EC 1.2.1.3). Catalysed by aldehyde dehydrogenase (NAD+): Reut_A1826, Reut_A1842, Reut_A1903, Reut_A1905, Reut_A2614, Reut_B3858, Reut_B4159, Reut_B4750, Reut_B5279, Reut_C6374.
  4-Aminobutyraldehyde <=> 4-Aminobutanoate. 4-Aminobutyraldehyde + NAD+ + H2O <=> 4-Aminobutanoate + NADH + H+ (R02549, EC 1.2.1.3). Catalysed by aldehyde dehydrogenase (NAD+): Reut_A1826, Reut_A1842, Reut_A1903, Reut_A1905, Reut_A2614, Reut_B3858, Reut_B4159, Reut_B4750, Reut_B5279, Reut_C6374.
  Spermidine <=> 1,3-Diaminopropane + 4-Aminobutyraldehyde. Spermidine + Oxygen + H2O <=> 1,3-Diaminopropane + 4-Aminobutyraldehyde + Hydrogen peroxide (R01914, EC 1.5.99.6). Catalysed by spermidine dehydrogenase: Reut_A1454.
  Spermidine <=> 1,3-Diaminopropane + 4-Aminobutyraldehyde. Spermidine + Acceptor + H2O <=> 1,3-Diaminopropane + 4-Aminobutyraldehyde + Reduced acceptor (R01915, EC 1.5.99.6). Catalysed by spermidine dehydrogenase: Reut_A1454.
  5-Hydroxy-N-formylkynurenine <=> 5-Hydroxykynurenine. 5-Hydroxy-N-formylkynurenine + H2O <=> 5-Hydroxykynurenine + Formate (R04911, EC 3.5.1.9). Catalysed by arylformamidase: Reut_A0809.
  L-Noradrenaline <=> 3,4-Dihydroxymandelaldehyde. L-Noradrenaline + H2O + Oxygen <=> 3,4-Dihydroxymandelaldehyde + Ammonia + Hydrogen peroxide (R02532, EC 1.4.3.4). Catalysed by monoamine oxidase: Reut_C6401.
  3,4-Dihydroxymandelaldehyde <=> L-Adrenaline. L-Adrenaline + H2O + Oxygen <=> 3,4-Dihydroxymandelaldehyde + Methylamine + Hydrogen peroxide (R02919, EC 1.4.3.4). Catalysed by monoamine oxidase: Reut_C6401.
  L-Metanephrine <=> 3-Methoxy-4-hydroxyphenylglycolaldehyde. L-Metanephrine + H2O + Oxygen <=> 3-Methoxy-4-hydroxyphenylglycolaldehyde + Hydrogen peroxide + Methylamine (R04894, EC 1.4.3.4). Catalysed by monoamine oxidase: Reut_C6401.
  3,4-Dihydroxymandelaldehyde <=> 3,4-Dihydroxyphenylethyleneglycol. 3,4-Dihydroxyphenylethyleneglycol + NAD+ <=> 3,4-Dihydroxymandelaldehyde + NADH + H+ (R04880, EC 1.1.1.1). Catalysed by S-(hydroxymethyl)glutathione dehydrogenase / alcohol dehydrogenase: Reut_B4000, Reut_B4833, Reut_B5201; alcohol dehydrogenase, propanol-preferring: Reut_B3677, Reut_B4710, Reut_C6082.
  L-Normetanephrine <=> 3-Methoxy-4-hydroxyphenylglycolaldehyde. L-Normetanephrine + H2O + Oxygen <=> 3-Methoxy-4-hydroxyphenylglycolaldehyde + Ammonia + Hydrogen peroxide (R04893, EC 1.4.3.4). Catalysed by monoamine oxidase: Reut_C6401.
  Creatinine <=> Creatine. Creatinine + H2O <=> Creatine (R01884, EC 3.5.2.10). Catalysed by creatinine amidohydrolase: Reut_B5123.
  Creatinine <=> N-Methylhydantoin. Creatinine + H2O <=> N-Methylhydantoin + Ammonia (R02922, EC 3.5.4.21). Catalysed by cytosine/creatinine deaminase: Reut_B3993.
  N-Methylhydantoin <=> N-Carbamoylsarcosine. ATP + N-Methylhydantoin + 2 H2O <=> ADP + Orthophosphate + N-Carbamoylsarcosine (R03187, EC 3.5.2.14). Catalysed by N-methylhydantoinase A: Reut_B5474, Reut_C6223, Reut_C6263; N-methylhydantoinase B: Reut_B5473, Reut_C6264.
  L-Glutamate 5-semialdehyde <=> L-Glutamate. L-Glutamate 5-semialdehyde + NAD+ + H2O <=> L-Glutamate + NADH + H+ (R00245, EC 1.2.1.88). Catalysed by RHH-type transcriptional regulator, proline utilization regulon repressor / proline dehydrogenase / delta 1-pyrroline-5-carboxylate dehydrogenase: Reut_A3340.
  Parapyruvate <=> Pyruvate. Parapyruvate <=> 2 Pyruvate (R00008, EC 4.1.3.17). Catalysed by 4-hydroxy-4-methyl-2-oxoglutarate aldolase: Reut_B4616, Reut_B4781, Reut_B4782, Reut_B4783, Reut_B5772, Reut_B5773.
  sn-Glycerol 3-phosphate <=> Glycerone phosphate. sn-Glycerol 3-phosphate + NAD+ <=> Glycerone phosphate + NADH + H+ (R00842, EC 1.1.1.94). Catalysed by glycerol-3-phosphate dehydrogenase (NAD(P)+): Reut_A0308.
  sn-Glycerol 3-phosphate <=> Glycerone phosphate. sn-Glycerol 3-phosphate + NADP+ <=> Glycerone phosphate + NADPH + H+ (R00844, EC 1.1.1.94). Catalysed by glycerol-3-phosphate dehydrogenase (NAD(P)+): Reut_A0308.
  sn-Glycerol 3-phosphate <=> Glycerol. ATP + Glycerol <=> ADP + sn-Glycerol 3-phosphate (R00847, EC 2.7.1.30). Catalysed by glycerol kinase: Reut_A2213.
  sn-Glycerol 3-phosphate <=> Glycerone phosphate. sn-Glycerol 3-phosphate + FAD <=> Glycerone phosphate + FADH2 (R00848, EC 1.1.5.3). Catalysed by glycerol-3-phosphate dehydrogenase: Reut_A2214.
  sn-Glycerol 3-phosphate <=> 1-Acyl-sn-glycerol 3-phosphate. Acyl phosphate + sn-Glycerol 3-phosphate <=> 1-Acyl-sn-glycerol 3-phosphate + Orthophosphate (R12241, EC 2.3.1.275). Catalysed by acyl phosphate:glycerol-3-phosphate acyltransferase: Reut_A0575.
  1,2-Diacyl-sn-glycerol <=> Phosphatidate. ATP + 1,2-Diacyl-sn-glycerol <=> ADP + Phosphatidate (R02240, EC 2.7.1.107). Catalysed by diacylglycerol kinase (ATP): Reut_A0939.
  Phosphatidylethanolamine <=> Phosphatidate. Phosphatidylethanolamine + H2O <=> Ethanolamine + Phosphatidate (R02051, EC 3.1.4.4). Catalysed by phospholipase D1/2: Reut_A3205.
  Ethanolamine <=> Acetaldehyde. Ethanolamine <=> Acetaldehyde + Ammonia (R00749, EC 4.3.1.7). Catalysed by ethanolamine ammonia-lyase large subunit: Reut_B5490; ethanolamine ammonia-lyase small subunit: Reut_B5491.
  CDP-diacylglycerol <=> Phosphatidylglycerophosphate. CDP-diacylglycerol + sn-Glycerol 3-phosphate <=> CMP + Phosphatidylglycerophosphate (R01801, EC 2.7.8.5). Catalysed by CDP-diacylglycerol---glycerol-3-phosphate 3-phosphatidyltransferase: Reut_A2243.
  Phosphatidylglycerophosphate <=> Phosphatidylglycerol. Phosphatidylglycerophosphate + H2O <=> Phosphatidylglycerol + Orthophosphate (R02029, EC 3.1.3.27). Catalysed by phosphatidylglycerophosphatase A: Reut_A2849.
  Cardiolipin <=> Phosphatidylglycerol. 2 Phosphatidylglycerol <=> Cardiolipin + Glycerol (R07390, EC 2.7.8.-). Catalysed by cardiolipin synthase A/B: Reut_A0444, Reut_A2710, Reut_B4057, Reut_B4609.
  Cardiolipin <=> Phosphatidylglycerol. Phosphatidylglycerol + Phosphatidylethanolamine <=> Cardiolipin + Ethanolamine (R11062, EC 2.7.8.-). Catalysed by cardiolipin synthase C: Reut_B4980, Reut_B5202.
  D-Glucose 6-phosphate <=> D-Glucose. ATP + D-Glucose <=> ADP + D-Glucose 6-phosphate (R00299, EC 2.7.1.2). Catalysed by glucokinase: Reut_B5327.
  D-Glucose 6-phosphate <=> D-Fructose 6-phosphate (R00771, EC 5.3.1.9). Catalysed by glucose-6-phosphate isomerase: Reut_A1386, Reut_A1649.
  D-Ornithine <=> 5-Amino-2-oxopentanoic acid. D-Ornithine + 2-Oxo acid <=> 5-Amino-2-oxopentanoic acid + D-Amino acid (R02459, EC 2.6.1.21). Catalysed by D-alanine transaminase: Reut_A2225.
  Glutathione <=> Cys-Gly. Glutathione + H2O <=> Cys-Gly + L-Glutamate (R00494, EC 3.4.19.13). Catalysed by gamma-glutamyltranspeptidase / glutathione hydrolase: Reut_A0841, Reut_A1005, Reut_B3965.
  Cys-Gly <=> Glycine + L-Cysteine. Cys-Gly + H2O <=> L-Cysteine + Glycine (R00899, EC 3.4.11.1, 3.4.11.2). Catalysed by leucyl aminopeptidase: Reut_A2683; aminopeptidase N: Reut_A2443.
  Glutathione <=> (5-L-Glutamyl)-L-amino acid. Glutathione + L-Amino acid <=> Cys-Gly + (5-L-Glutamyl)-L-amino acid (R01262, EC 2.3.2.2). Catalysed by gamma-glutamyltranspeptidase / glutathione hydrolase: Reut_A0841, Reut_A1005, Reut_B3965.
  Glutathione <=> R-S-Glutathione. RX + Glutathione <=> Halide + R-S-Glutathione (R03522, EC 2.5.1.18). Catalysed by glutathione S-transferase: Reut_A0144, Reut_A0221, Reut_A0763, Reut_A1011, Reut_A1487, Reut_A2340, Reut_A2351, Reut_A2820, Reut_B3491, Reut_B4729.
  R-S-Glutathione <=> R-S-Cysteinylglycine. R-S-Glutathione + H2O <=> R-S-Cysteinylglycine + L-Glutamate (R03916, EC 2.3.2.2). Catalysed by gamma-glutamyltranspeptidase / glutathione hydrolase: Reut_A0841, Reut_A1005, Reut_B3965.
  R-S-Cysteinylglycine <=> S-Substituted L-cysteine. R-S-Cysteinylglycine + H2O <=> S-Substituted L-cysteine + Glycine (R04951, EC 3.4.11.1, 3.4.11.2). Catalysed by leucyl aminopeptidase: Reut_A2683; aminopeptidase N: Reut_A2443.
  Glutathione disulfide <=> Glutathione. 2 Glutathione + NADP+ <=> Glutathione disulfide + NADPH + H+ (R00115, EC 1.8.1.7). Catalysed by glutathione reductase (NADPH): Reut_A1485, Reut_A3435.
  Glutathione <=> 5-Oxoproline + Cys-Gly. Glutathione <=> Cys-Gly + 5-Oxoproline (R11861, EC 4.3.2.7). Catalysed by glutathione-specific gamma-glutamylcyclotransferase: Reut_A0825.
  Glutathione disulfide <=> Glutathione. Hydrogen peroxide + 2 Glutathione <=> Glutathione disulfide + 2 H2O (R00274, EC 1.11.1.9). Catalysed by glutathione peroxidase: Reut_A0042, Reut_A2798.
  Glutathione disulfide <=> Glutathione. 2 Glutathione + ROOH <=> Glutathione disulfide + H2O + ROH (R12578, EC 1.11.1.27). Catalysed by glutathione-dependent peroxiredoxin: Reut_B4452; glutaredoxin/glutathione-dependent peroxiredoxin: Reut_A2973.
  (2S)-2,3-Dihydroxypropane-1-sulfonate <=> 2-Oxo-3-hydroxypropane-1-sulfonate. (2S)-2,3-Dihydroxypropane-1-sulfonate + NADP+ <=> 2-Oxo-3-hydroxypropane-1-sulfonate + NADPH + H+ (R13574, EC 1.1.1.-). Catalysed by (S)-2,3-Dihydroxypropane-1-sulfonate 2-dehydrogenase: Reut_C6091.
  2-Oxo-3-hydroxypropane-1-sulfonate <=> (R)-2,3-Dihydroxypropane-1-sulfonate. 2-Oxo-3-hydroxypropane-1-sulfonate + NADH + H+ <=> (R)-2,3-Dihydroxypropane-1-sulfonate + NAD+ (R13575, EC 1.1.1.-). Catalysed by (R)-2,3-Dihydroxypropane-1-sulfonate 2-dehydrogenase: Reut_C6089.
  (R)-2,3-Dihydroxypropane-1-sulfonate <=> (2R)-3-Sulfolactate. (R)-2,3-Dihydroxypropane-1-sulfonate + 2 NAD+ + H2O <=> (2R)-3-Sulfolactate + 2 NADH + 2 H+ (R09545, EC 1.1.1.308). Catalysed by sulfopropanediol 3-dehydrogenase: Reut_C6092.
  Nitroalkane <=> Nitrite. Ethylnitronate + Oxygen + Reduced FMN <=> Acetaldehyde + Nitrite + FMN + H2O (R00025, EC 1.13.12.16). Catalysed by nitronate monooxygenase: Reut_A0268, Reut_A1483, Reut_B5061, Reut_B5128, Reut_B5592.
  Peptide <=> L-Proline. Peptide + H2O <=> L-Proline + Peptide (R00135, EC 3.4.11.5). Catalysed by proline iminopeptidase: Reut_B3492.
  (R)-Malate <=> Pyruvate. (R)-Malate + NAD+ <=> Pyruvate + CO2 + NADH + H+ (R00215, EC 1.1.1.83). Catalysed by tartrate dehydrogenase/decarboxylase / D-malate dehydrogenase: Reut_A0462, Reut_B4115, Reut_C5899.
  (R,R)-Tartaric acid <=> Oxaloacetate. (R,R)-Tartaric acid <=> Oxaloacetate + H2O (R00339, EC 4.2.1.32). Catalysed by L(+)-tartrate dehydratase alpha subunit: Reut_B5651; L(+)-tartrate dehydratase beta subunit: Reut_B5650.
  4-Carboxy-4-hydroxy-2-oxoadipate <=> Oxaloacetate. 4-Carboxy-4-hydroxy-2-oxoadipate <=> Oxaloacetate + Pyruvate (R00350, EC 4.1.3.17). Catalysed by 4-hydroxy-4-methyl-2-oxoglutarate aldolase: Reut_B4616, Reut_B4781, Reut_B4782, Reut_B4783, Reut_B5772, Reut_B5773.
  4-Hydroxy-2-oxoglutarate <=> Glyoxylate. 4-Hydroxy-2-oxoglutarate <=> Pyruvate + Glyoxylate (R00470, EC 4.1.3.42). Catalysed by 2-dehydro-3-deoxyphosphogluconate aldolase / (4S)-4-hydroxy-2-oxoglutarate aldolase: Reut_B4024.
  L-Asparagine <=> L-Aspartate. L-Asparagine + H2O <=> L-Aspartate + Ammonia (R00485, EC 3.5.1.1, 3.5.1.38). Catalysed by L-asparaginase: Reut_A2007; glutamin-(asparagin-)ase: Reut_A1812; L-asparaginase / beta-aspartyl-peptidase: Reut_A1928.
  L-Asparagine <=> L-Aspartate. ATP + L-Aspartate + L-Glutamine + H2O <=> AMP + Diphosphate + L-Asparagine + L-Glutamate (R00578, EC 6.3.5.4). Catalysed by asparagine synthase (glutamine-hydrolysing): Reut_B5373.
  ITP <=> IMP. ITP + H2O <=> IMP + Diphosphate (R00720, EC 3.6.1.66). Catalysed by XTP/dITP diphosphohydrolase: Reut_A2478.
  ITP <=> IDP. ATP + IDP <=> ADP + ITP (R00722, EC 2.7.4.6). Catalysed by nucleoside-diphosphate kinase: Reut_A2090.
  Ethanol <=> Acetaldehyde. Ethanol + NAD+ <=> Acetaldehyde + NADH + H+ (R00754, EC 1.1.1.1). Catalysed by S-(hydroxymethyl)glutathione dehydrogenase / alcohol dehydrogenase: Reut_B4000, Reut_B4833, Reut_B5201; alcohol dehydrogenase, propanol-preferring: Reut_B3677, Reut_B4710, Reut_C6082.
  ADP-ribose <=> D-Ribose 5-phosphate. ADP-ribose + H2O <=> AMP + D-Ribose 5-phosphate (R01054, EC 3.6.1.13, 3.6.1.-). Catalysed by ADP-ribose diphosphatase: Reut_A0976.
  Butanal <=> Butanoyl-CoA. Butanal + CoA + NAD+ <=> Butanoyl-CoA + NADH + H+ (R01172, EC 1.2.1.10). Catalysed by acetaldehyde dehydrogenase: Reut_B5824.
  O-Acetyl-L-homoserine <=> L-Homocysteine. O-Acetyl-L-homoserine + Hydrogen sulfide <=> L-Homocysteine + Acetate (R01287, EC 2.5.1.49). Catalysed by O-acetylhomoserine (thiol)-lyase: Reut_A1253, Reut_B4968.
  Phenyllactate <=> Phenylpyruvate. Phenyllactate + NAD+ <=> Phenylpyruvate + NADH + H+ (R01370, EC 1.1.1.237). Catalysed by hydroxycarboxylate dehydrogenase B: Reut_A1498.
  Phenyllactate <=> Phenylpyruvate. Phenyllactate + NADP+ <=> Phenylpyruvate + NADPH + H+ (R01371, EC 1.1.1.237). Catalysed by hydroxycarboxylate dehydrogenase B: Reut_A1498.
  Acyl-[acyl-carrier protein] <=> trans-2,3-Dehydroacyl-[acyl-carrier protein]. Acyl-[acyl-carrier protein] + NADP+ <=> trans-2,3-Dehydroacyl-[acyl-carrier protein] + NADPH + H+ (R01404, EC 1.3.1.10). Catalysed by enoyl-[acyl-carrier protein] reductase I: Reut_A0628, Reut_A2130.
  5-Methylcytosine <=> Thymine. 5-Methylcytosine + H2O <=> Thymine + Ammonia (R01411, EC 3.5.4.1). Catalysed by cytosine/creatinine deaminase: Reut_B3993.
  Cob(I)alamin <=> Cobamide coenzyme. ATP + Cob(I)alamin <=> Triphosphate + Cobamide coenzyme (R01492, EC 2.5.1.17). Catalysed by cob(I)alamin adenosyltransferase: Reut_A2786; cob(I)alamin adenosyltransferase: Reut_A0657.
  Deoxycytidine <=> dCMP. dCMP + H2O <=> Deoxycytidine + Orthophosphate (R01664, EC 3.1.3.5). Catalysed by 5'/3'-nucleotidase: Reut_A2098.
  Pyridoxal <=> Pyridoxine. Pyridoxine + NADP+ <=> Pyridoxal + NADPH + H+ (R01708, EC 1.1.1.65). Catalysed by pyridoxine 4-dehydrogenase: Reut_A0010.
  Pyridoxal <=> Pyridoxamine. Pyridoxamine + H2O + Oxygen <=> Pyridoxal + Ammonia + Hydrogen peroxide (R01710, EC 1.4.3.5). Catalysed by pyridoxamine 5'-phosphate oxidase: Reut_A0815.
  Pyridoxal <=> Pyridoxine. Pyridoxine + Oxygen <=> Pyridoxal + Hydrogen peroxide (R01711, EC 1.4.3.5). Catalysed by pyridoxamine 5'-phosphate oxidase: Reut_A0815.
  (R)-S-Lactoylglutathione <=> (R)-Lactate. (R)-S-Lactoylglutathione + H2O <=> Glutathione + (R)-Lactate (R01736, EC 3.1.2.6). Catalysed by hydroxyacylglutathione hydrolase: Reut_A2187, Reut_A3268.
  2-Keto-D-gluconic acid <=> D-Gluconic acid. D-Gluconic acid + NADP+ <=> 2-Keto-D-gluconic acid + NADPH + H+ (R01739, EC 1.1.1.215). Catalysed by glyoxylate/hydroxypyruvate/2-ketogluconate reductase: Reut_A2281.
  O-Acetyl-L-homoserine <=> L-Homoserine. Acetyl-CoA + L-Homoserine <=> CoA + O-Acetyl-L-homoserine (R01776, EC 2.3.1.31). Catalysed by homoserine O-acetyltransferase/O-succinyltransferase: Reut_A0186.
  O-Acetyl-L-homoserine <=> L-Homocysteine. O-Acetyl-L-homoserine + Thiosulfate + Thioredoxin + H+ <=> L-Homocysteine + Sulfite + Thioredoxin disulfide + Acetate (R02026). Catalysed by O-acetylhomoserine (thiol)-lyase: Reut_A1253, Reut_B4968.
  Imidazole-4-acetaldehyde <=> Imidazole-4-acetate. Imidazole-4-acetaldehyde + NAD+ + H2O <=> Imidazole-4-acetate + NADH + H+ (R04065, EC 1.2.1.3). Catalysed by aldehyde dehydrogenase (NAD+): Reut_A1826, Reut_A1842, Reut_A1903, Reut_A1905, Reut_A2614, Reut_B3858, Reut_B4159, Reut_B4750, Reut_B5279, Reut_C6374.
  N-Methylhistamine <=> Methylimidazole acetaldehyde. N-Methylhistamine + H2O + Oxygen <=> Methylimidazole acetaldehyde + Ammonia + Hydrogen peroxide (R04674, EC 1.4.3.4). Catalysed by monoamine oxidase: Reut_C6401.
  (S)-Lactaldehyde <=> Methylglyoxal. (S)-Lactaldehyde + NAD+ <=> Methylglyoxal + NADH + H+ (R10715, EC 1.1.1.6). Catalysed by glycerol dehydrogenase: Reut_B4570.
  Nicotinamide-beta-riboside <=> Nicotinamide. Nicotinamide-beta-riboside + Orthophosphate <=> Nicotinamide + alpha-D-Ribose 1-phosphate (R02294, EC 2.4.2.1). Catalysed by purine-nucleoside phosphorylase: Reut_A1163.
  Nicotinamide-beta-riboside <=> Nicotinamide D-ribonucleotide. Nicotinamide D-ribonucleotide + H2O <=> Nicotinamide-beta-riboside + Orthophosphate (R02323, EC 3.1.3.5). Catalysed by 5'/3'-nucleotidase: Reut_A2098.
  Nicotinamide D-ribonucleotide <=> NAD+. ATP + Nicotinamide D-ribonucleotide <=> Diphosphate + NAD+ (R00137, EC 2.7.7.18). Catalysed by nicotinate-nucleotide adenylyltransferase: Reut_A2525.
  Nicotinamide D-ribonucleotide <=> Nicotinate D-ribonucleotide. Nicotinamide D-ribonucleotide + H2O <=> Nicotinate D-ribonucleotide + Ammonia (R02322, EC 3.5.1.42). Catalysed by nicotinamide-nucleotide amidase: Reut_A2850.
  2,4-Diketo-3-deoxy-L-fuconate <=> (S)-Lactate. 2,4-Diketo-3-deoxy-L-fuconate + H2O <=> (S)-Lactate + Pyruvate (R10691, EC 3.7.1.26). Catalysed by 2,4-didehydro-3-deoxy-L-rhamnonate hydrolase: Reut_A0050.
  Deoxyuridine <=> dUMP. dUMP + H2O <=> Deoxyuridine + Orthophosphate (R02102, EC 3.1.3.5). Catalysed by 5'/3'-nucleotidase: Reut_A2098.
  Deoxyuridine <=> Uracil. Deoxyuridine + Orthophosphate <=> Uracil + 2-Deoxy-D-ribose 1-phosphate (R02484, EC 2.4.2.4, 2.4.2.1). Catalysed by thymidine phosphorylase: Reut_B3746, Reut_B4704; purine-nucleoside phosphorylase: Reut_A1163.
  (R)-Lactaldehyde <=> Methylglyoxal. (R)-Lactaldehyde + NAD+ <=> Methylglyoxal + NADH + H+ (R02527, EC 1.1.1.79). Catalysed by glyoxylate/hydroxypyruvate reductase: Reut_A0152, Reut_A0892.
  (R)-S-Lactoylglutathione <=> Methylglyoxal. (R)-S-Lactoylglutathione <=> Glutathione + Methylglyoxal (R02530, EC 4.4.1.5). Catalysed by lactoylglutathione lyase: Reut_A0503.
  beta-D-Fructose 6-phosphate <=> alpha-D-Glucose 6-phosphate. alpha-D-Glucose 6-phosphate <=> beta-D-Fructose 6-phosphate (R02740, EC 5.3.1.9). Catalysed by glucose-6-phosphate isomerase: Reut_A1386, Reut_A1649.
  3-Oxoacyl-[acyl-carrier protein] <=> (3R)-3-Hydroxyacyl-[acyl-carrier protein]. (3R)-3-Hydroxyacyl-[acyl-carrier protein] + NADP+ <=> 3-Oxoacyl-[acyl-carrier protein] + NADPH + H+ (R02767, EC 1.1.1.100). Catalysed by 3-oxoacyl-[acyl-carrier protein] reductase: Reut_A1570, Reut_A1622, Reut_A2263, Reut_A2505, Reut_A2616, Reut_A2858, Reut_B3486, Reut_B3848, Reut_B3871, Reut_B3935, Reut_B4170, Reut_B4557, Reut_B4754, Reut_C6224, Reut_C6276, Reut_C6404.
  (3R)-3-Hydroxyacyl-[acyl-carrier protein] <=> trans-2,3-Dehydroacyl-[acyl-carrier protein]. (3R)-3-Hydroxyacyl-[acyl-carrier protein] <=> trans-2,3-Dehydroacyl-[acyl-carrier protein] + H2O (R10208, EC 4.2.1.59). Catalysed by 3-hydroxyacyl-[acyl-carrier-protein] dehydratase: Reut_A1870.
  UDP-N-acetylmuramoyl-L-alanine <=> UDP-N-acetylmuramoyl-L-alanyl-D-glutamate. ATP + UDP-N-acetylmuramoyl-L-alanine + D-Glutamate <=> ADP + Orthophosphate + UDP-N-acetylmuramoyl-L-alanyl-D-glutamate (R02783, EC 6.3.2.9). Catalysed by UDP-N-acetylmuramoylalanine--D-glutamate ligase: Reut_A2981.
